AGORA 1.03 Escherichia coli UTI89 (UPEC): genome-scale metabolic model of Escherichia coli UTI89 (UPEC)
AGORA reconstructs the metabolism of human gut microbes semi-automatically (Magnusdottir et al. 2017, PMID 27893703).

The model has 1764 reactions, 1318 metabolites and 1240 genes. Metabolites by compartment: cytosol 1124, extracellular space 194.

Subsystems (reactions, genes):
- Transport, extracellular: 237, 248
- Glycerophospholipid metabolism: 231, 34
- Exchange/demand reaction: 212, 107
- Fatty acid synthesis: 136, 18
- Nucleotide interconversion: 79, 49
- Glycolysis/gluconeogenesis: 36, 47
- Cell wall biosynthesis: 35, 22
- Arginine and proline metabolism: 31, 34
- Pentose phosphate pathway: 30, 30
- Reactions with no subsystem: 30, 69
- Folate metabolism: 27, 20
- Lipopolysaccharide biosynthesis: 26, 26
- Valine, leucine, and isoleucine metabolism: 25, 23
- Citric acid cycle: 25, 35
- Pyruvate metabolism: 25, 46
- Pyrimidine synthesis: 25, 17
- Glycine, serine, alanine, and threonine metabolism: 23, 29
- Methionine and cysteine metabolism: 21, 19
- NAD metabolism: 21, 20
- Purine catabolism: 20, 21
- Starch and sucrose metabolism: 20, 14
- Biotin metabolism: 19, 12
- Fructose and mannose metabolism: 19, 20
- Peptide metabolism: 18, 8
- Glyoxylate and dicarboxylate metabolism: 18, 28
- Pentose and glucuronate interconversions: 17, 21
- Ubiquinone and other terpenoid-quinone biosynthesis: 15, 15
- Lysine metabolism: 15, 10
- Phenylalanine metabolism: 15, 17
- Vitamin B6 metabolism: 14, 14
- Aminosugar metabolism: 14, 14
- Vitamin B2 metabolism: 14, 17
- Terpenoid backbone biosynthesis: 14, 8
- Pyrimidine catabolism: 14, 12
- Vitamin B12 metabolism: 13, 7
- Purine synthesis: 13, 12
- Fatty acid oxidation: 12, 12
- Histidine metabolism: 12, 8
- Glutamate metabolism: 11, 12
- Tryptophan metabolism: 11, 11
- CoA synthesis: 11, 10
- Galactose metabolism: 11, 19
- Alanine and aspartate metabolism: 10, 19
- Sulfur metabolism: 10, 16
- Nitrogen metabolism: 10, 25
- Butanoate metabolism: 9, 12
- Propanoate metabolism: 9, 15
- Thiamine metabolism: 9, 11
- Heme synthesis: 9, 8
- Glutathione metabolism: 8, 14
- Ascorbate and aldarate metabolism: 7, 10
- Urea cycle: 7, 8
- Others: 6, 4
- Unassigned: 5, 5
- Nucleotide salvage pathway: 4, 4
- Plant polysaccharide degradation: 4, 1
- Tyrosine metabolism: 4, 2
- Bile acid metabolism: 3, 1
- beta-Alanine metabolism: 3, 3
- Oxidative phosphorylation: 3, 5
- Tetrahydrobiopterin metabolism: 3, 2
- Cholesterol metabolism: 3, 1
- Inositol phosphate metabolism: 3, 1
- ROS detoxification: 3, 6
- Methane metabolism: 2, 1
- Miscellaneous: 2, 1
- Biosynthesis of siderophore group nonribosomal peptides: 2, 3
- Nucleotide sugar metabolism: 2, 6
- tRNA Charging: 2, 2
- Benzoate degradation: 1, 0
- Aminobenzoate degradation: 1, 1
- Tropane, piperidine and pyridine alkaloid biosynthesis: 1, 0
- Squalene and cholesterol synthesis: 1, 1
- Lipoate metabolism: 1, 2
- Selenoamino acid metabolism: 1, 1
- Naphthalene degradation: 1, 4

Biomass reaction biomass525: 0.0078094 acyl carrier protein + 0.092476 Peptidoglycan polymer (n subunits) + 0.50006 L-alanine + 0.0078094 S-Adenosyl-L-methionine + 0.28827 L-argininium(1+) + 0.23468 L-asparagine + 0.23468 L-aspartate(1-) + 40.1701 ATP + 0.0078094 calcium(2+) + 0.0078094 Chloride + 0.0078094 Coenzyme A + 0.0078094 Co2+ + 0.12988 CTP + 0.0078094 Cu2+ + 0.08898 L-cysteine + 0.011747 dATP + 0.011747 dCTP + 0.011747 dGTP + DNA replication + 0.011747 dTTP + 0.0078094 Flavin adenine dinucleotide oxidized + 0.0078094 Fe2+ + 0.0078094 Fe3+ + 0.25601 L-glutamine + 0.25601 L-glutamate(1-) + 0.5958 Glycine + 0.2091 GTP + 34.7965 Water + 0.092623 L-histidine + 0.28255 L-isoleucine + 0.0078094 potassium + 0.43866 L-leucine + 0.33355 L-lysinium(1+) + 0.14934 L-methionine + 0.0078094 magnesium + 0.0078094 Mn2+ + 0.0078094 Nicotinamide adenine dinucleotide + 0.0078094 Nicotinamide adenine dinucleotide phosphate + 0.18056 L-phenylalanine + 0.21543 L-proline + Protein biosynthesis + 0.0078094 Pyridoxal 5-phosphate + 0.0078094 Riboflavin + RNA transcription + 0.2097 L-serine + 0.0078094 sulfate + 0.24665 L-threonine + 0.055157 L-tryptophan + 0.13425 L-tyrosine + 0.092476 Undecaprenyl diphosphate + 0.14027 UTP + 0.4116 L-valine + 0.0078094 Zinc => 0.092476 Peptidoglycan polymer (n-1 subunits) + 40 ADP + 0.0078094 apoprotein + Produced biomass + 40 proton + 39.9922 hydrogenphosphate + 0.6024 Diphosphate